AGORA2 Helicobacter pylori Hp A 14: Beta-alanine metabolism
Organism: Helicobacter pylori Hp A 14
3 reactions and 4 genes.
Reactions are grouped by the subsystem they have in other AGORA2 strains.

- 4-Aminobutanal + Water + Nicotinamide adenine dinucleotide => 4-Aminobutanoate + 2 proton + Nicotinamide adenine dinucleotide - reduced in the cytoplasm. Aminobutyraldehyde Dehydrogenase (EC 1.2.1.-, 1.2.1.19, 1.2.1.3), encoded by AYS46_RS05435 or WP_000860869.1.
- L-aspartate + proton => beta-alanine + Carbon dioxide in the cytoplasm. Aspartate 1-Decarboxylase (EC 4.1.1.11, 4.1.1.15), encoded by 992054.3.1582.peg.
- Anserine + Water <=> 3-Methylhistidine + beta-alanine in the cytoplasm. beta-Alanyl-N(pai)-methyl-L-histidine hydrolase, encoded by AYS46_RS01850.

Genes: AYS46_RS05435, WP_000860869.1, 992054.3.1582.peg, AYS46_RS01850